Pathway: Biosynthesis of secondary metabolites - Yersinia intermedia (part 2 of 3)
KEGG pathway yin01110
Organism: Yersinia intermedia (Prokaryotes > Bacteria > Enterobacteria > Yersinia)
Genes are placed on KEGG's reference pathway by orthology. The organism may not use every step.

Aerobactin biosynthesis, lysine => aerobactin (module M00918, complete in this genome):
Step 3: N6-Acetyl-N6-hydroxy-L-lysine + Citrate <=> N2-Citryl-N6-acetyl-N6-hydroxy-L-lysine. Citrate + N6-Acetyl-N6-hydroxy-L-lysine + ATP <=> N2-Citryl-N6-acetyl-N6-hydroxy-L-lysine + AMP + Diphosphate (R10090, EC 6.3.2.38). Catalysed by N2-citryl-N6-acetyl-N6-hydroxylysine synthase: CH53_2437.
Step 4: N2-Citryl-N6-acetyl-N6-hydroxy-L-lysine <=> Aerobactin. N2-Citryl-N6-acetyl-N6-hydroxy-L-lysine + N6-Acetyl-N6-hydroxy-L-lysine + ATP <=> Aerobactin + AMP + Diphosphate (R10091, EC 6.3.2.39). Catalysed by aerobactin synthase: CH53_2435.

Phenylalanine biosynthesis, chorismate => phenylpyruvate => phenylalanine (module M00024, complete in this genome):
Step 1: Chorismate <=> Prephenate (R01715, EC 5.4.99.5). Catalysed by chorismate mutase / prephenate dehydratase: CH53_799; chorismate mutase / prephenate dehydrogenase: tyrA (CH53_800).
Step 2: Prephenate <=> Phenylpyruvate. Prephenate <=> Phenylpyruvate + H2O + CO2 (R01373, EC 4.2.1.51). Catalysed by chorismate mutase / prephenate dehydratase: CH53_799.
Step 3: Phenylpyruvate <=> L-Phenylalanine. L-Phenylalanine + 2-Oxoglutarate <=> Phenylpyruvate + L-Glutamate (R00694, EC 2.6.1.1, 2.6.1.57, 2.6.1.9). Catalysed by aspartate aminotransferase: aspC (CH53_133); histidinol-phosphate aminotransferase: hisC; aromatic-amino-acid transaminase: tyrB (CH53_2159).

Cysteine biosynthesis, serine => cysteine (module M00021, complete in this genome):
Step 1: L-Serine <=> O-Acetyl-L-serine. L-Serine + Acetyl-CoA <=> O-Acetyl-L-serine + CoA (R00586, EC 2.3.1.30). Catalysed by serine O-acetyltransferase: cysE (CH53_1877).
Step 2: O-Acetyl-L-serine + Hydrogen sulfide <=> L-Cysteine. O-Acetyl-L-serine + Hydrogen sulfide <=> L-Cysteine + Acetate (R00897, EC 2.5.1.47). Catalysed by cysteine synthase: CH53_2871, cysK (CH53_524).

C5 isoprenoid biosynthesis, non-mevalonate pathway (module M00096, partly present):
Step 1: D-Glyceraldehyde 3-phosphate + Pyruvate <=> 1-Deoxy-D-xylulose 5-phosphate. Pyruvate + D-Glyceraldehyde 3-phosphate <=> 1-Deoxy-D-xylulose 5-phosphate + CO2 (R05636, EC 2.2.1.7). Catalysed by 1-deoxy-D-xylulose-5-phosphate synthase: dxs (CH53_2843).
Step 2: 1-Deoxy-D-xylulose 5-phosphate <=> 2-C-Methyl-D-erythritol 4-phosphate. 2-C-Methyl-D-erythritol 4-phosphate + NADP+ <=> 1-Deoxy-D-xylulose 5-phosphate + NADPH + H+ (R05688, EC 1.1.1.267). Catalysed by 1-deoxy-D-xylulose-5-phosphate reductoisomerase: dxr (CH53_2724).
Step 3: 2-C-Methyl-D-erythritol 4-phosphate <=> 4-(Cytidine 5'-diphospho)-2-C-methyl-D-erythritol. 2-C-Methyl-D-erythritol 4-phosphate + CTP <=> 4-(Cytidine 5'-diphospho)-2-C-methyl-D-erythritol + Diphosphate (R05633, EC 2.7.7.60). Catalysed by 2-C-methyl-D-erythritol 4-phosphate cytidylyltransferase: ispD (CH53_930).
Step 4: 4-(Cytidine 5'-diphospho)-2-C-methyl-D-erythritol <=> 2-Phospho-4-(cytidine 5'-diphospho)-2-C-methyl-D-erythritol. 4-(Cytidine 5'-diphospho)-2-C-methyl-D-erythritol + ATP <=> 2-Phospho-4-(cytidine 5'-diphospho)-2-C-methyl-D-erythritol + ADP (R05634, EC 2.7.1.148). Catalysed by 4-diphosphocytidyl-2-C-methyl-D-erythritol kinase: ispE (CH53_3761).
Step 5: 2-Phospho-4-(cytidine 5'-diphospho)-2-C-methyl-D-erythritol <=> 2-C-Methyl-D-erythritol 2,4-cyclodiphosphate. 2-Phospho-4-(cytidine 5'-diphospho)-2-C-methyl-D-erythritol <=> 2-C-Methyl-D-erythritol 2,4-cyclodiphosphate + CMP (R05637, EC 4.6.1.12). Catalysed by 2-C-methyl-D-erythritol 2,4-cyclodiphosphate synthase: ispF (CH53_929).
Step 6: 2-C-Methyl-D-erythritol 2,4-cyclodiphosphate <=> 1-Hydroxy-2-methyl-2-butenyl 4-diphosphate. 2-C-Methyl-D-erythritol 2,4-cyclodiphosphate + 2 Reduced ferredoxin <=> 1-Hydroxy-2-methyl-2-butenyl 4-diphosphate + H2O + 2 Oxidized ferredoxin (R08689, EC 1.17.7.1). Catalysed by (E)-4-hydroxy-3-methylbut-2-enyl-diphosphate synthase: ispG (CH53_629). Alternatively: 1-Hydroxy-2-methyl-2-butenyl 4-diphosphate + H2O + Oxidized flavodoxin <=> 2-C-Methyl-D-erythritol 2,4-cyclodiphosphate + Reduced flavodoxin (R10859, EC 1.17.7.3). Catalysed by (E)-4-hydroxy-3-methylbut-2-enyl-diphosphate synthase: ispG.
Step 7: 1-Hydroxy-2-methyl-2-butenyl 4-diphosphate <=> Isopentenyl diphosphate. 1-Hydroxy-2-methyl-2-butenyl 4-diphosphate + 2 Reduced ferredoxin + 2 H+ <=> Isopentenyl diphosphate + 2 Oxidized ferredoxin + H2O (R05884, EC 1.17.7.4). Catalysed by 4-hydroxy-3-methylbut-2-en-1-yl diphosphate reductase: ispH (CH53_1068).
Step 8: Isopentenyl diphosphate <=> Dimethylallyl diphosphate. Reaction R01123. No gene is listed for this step.

Lysine biosynthesis, DAP aminotransferase pathway, aspartate => lysine (module M00527, partly present):
Step 1: L-Aspartate <=> 4-Phospho-L-aspartate. Reaction R00480 (CH53_2138, CH53_1086, CH53_1908), as in step 1 of module M00018.
Step 2: 4-Phospho-L-aspartate <=> L-Aspartate 4-semialdehyde. Reaction R02291 (asd), as in step 2 of module M00018.
Step 3: L-Aspartate 4-semialdehyde <=> (2S,4S)-4-Hydroxy-2,3,4,5-tetrahydrodipicolinate. L-Aspartate 4-semialdehyde + Pyruvate <=> (2S,4S)-4-Hydroxy-2,3,4,5-tetrahydrodipicolinate + H2O (R10147, EC 4.3.3.7). Catalysed by 4-hydroxy-tetrahydrodipicolinate synthase: dapA (CH53_576).
Step 4: (2S,4S)-4-Hydroxy-2,3,4,5-tetrahydrodipicolinate <=> 2,3,4,5-Tetrahydrodipicolinate. 2,3,4,5-Tetrahydrodipicolinate + NAD+ + H2O <=> (2S,4S)-4-Hydroxy-2,3,4,5-tetrahydrodipicolinate + NADH + H+ (R04198, EC 1.17.1.8). Catalysed by 4-hydroxy-tetrahydrodipicolinate reductase: dapB (CH53_1067). Alternatively: 2,3,4,5-Tetrahydrodipicolinate + NADP+ + H2O <=> (2S,4S)-4-Hydroxy-2,3,4,5-tetrahydrodipicolinate + NADPH + H+ (R04199, EC 1.17.1.8). Catalysed by 4-hydroxy-tetrahydrodipicolinate reductase: dapB.
Step 5: 2,3,4,5-Tetrahydrodipicolinate <=> LL-2,6-Diaminoheptanedioate. Reaction R07613. No gene is listed for this step.
Step 6: LL-2,6-Diaminoheptanedioate <=> meso-2,6-Diaminoheptanedioate (R02735, EC 5.1.1.7). Catalysed by diaminopimelate epimerase: dapF (CH53_1996).
Step 7: meso-2,6-Diaminoheptanedioate <=> L-Lysine. meso-2,6-Diaminoheptanedioate <=> L-Lysine + CO2 (R00451, EC 4.1.1.20). Catalysed by diaminopimelate decarboxylase: lysA (CH53_2674).

Ornithine-ammonia cycle (module M00978, partly present):
Step 1: Ammonia <=> L-Glutamine. ATP + L-Glutamate + Ammonia <=> ADP + Orthophosphate + L-Glutamine (R00253, EC 6.3.1.2). Catalysed by glutamine synthetase: glnA (CH53_1809).
Step 2: L-Glutamine <=> Carbamoyl phosphate. 2 ATP + L-Glutamine + HCO3- + H2O <=> 2 ADP + Orthophosphate + L-Glutamate + Carbamoyl phosphate (R00575, EC 6.3.5.5). Catalysed by carbamoyl-phosphate synthase large subunit: carB (CH53_1065); carbamoyl-phosphate synthase small subunit: carA (CH53_1066).
Step 3: Carbamoyl phosphate <=> L-Citrulline. Carbamoyl phosphate + L-Ornithine <=> Orthophosphate + L-Citrulline (R01398, EC 2.1.3.3). Catalysed by ornithine carbamoyltransferase: argF (CH53_1242).
Step 4: L-Citrulline <=> N-(L-Arginino)succinate. ATP + L-Citrulline + L-Aspartate <=> AMP + Diphosphate + N-(L-Arginino)succinate (R01954, EC 6.3.4.5). Catalysed by argininosuccinate synthase: argG (CH53_3397).
Step 5: N-(L-Arginino)succinate <=> L-Arginine. N-(L-Arginino)succinate <=> Fumarate + L-Arginine (R01086, EC 4.3.2.1). Catalysed by argininosuccinate lyase: argH (CH53_1915).
Step 6: L-Arginine <=> CO2 + Ammonia. Reaction R13308. No gene is listed for this step.

Trehalose biosynthesis, D-glucose-1P => trehalose (module M00565, partly present):
Step 1: D-Glucose 1-phosphate <=> ADP-glucose. ATP + D-Glucose 1-phosphate <=> Diphosphate + ADP-glucose (R00948, EC 2.7.7.27). Catalysed by glucose-1-phosphate adenylyltransferase: glgC (CH53_1578), glgC (CH53_3516).
Step 2: ADP-glucose <=> Amylose. ADP-glucose + Amylose <=> ADP + Amylose (R02421, EC 2.4.1.21). Catalysed by starch synthase: glgA (CH53_1577).
Step 3: Amylose <=> Starch (R02110, EC 2.4.1.18). Catalysed by 1,4-alpha-glucan branching enzyme: glgB (CH53_1580).
Step 4: Starch <=> Maltodextrin. Reaction R11261. No gene is listed for this step.
Step 5: Maltodextrin <=> 1-alpha-D-[(1->4)-alpha-D-Glucosyl](n-1)-alpha-D-glucopyranoside. Reaction R01824. No gene is listed for this step.
Step 6: 1-alpha-D-[(1->4)-alpha-D-Glucosyl](n-1)-alpha-D-glucopyranoside <=> alpha,alpha-Trehalose. Reaction R11256. No gene is listed for this step.

C10-C20 isoprenoid biosynthesis, bacteria (module M00364, partly present):
Step 1: Dimethylallyl diphosphate + Isopentenyl diphosphate <=> Geranyl diphosphate. Dimethylallyl diphosphate + Isopentenyl diphosphate <=> Diphosphate + Geranyl diphosphate (R01658, EC 2.5.1.1). Catalysed by farnesyl diphosphate synthase: ispA (CH53_2844).
Step 2: Geranyl diphosphate + Isopentenyl diphosphate <=> trans,trans-Farnesyl diphosphate. Geranyl diphosphate + Isopentenyl diphosphate <=> Diphosphate + trans,trans-Farnesyl diphosphate (R02003, EC 2.5.1.10). Catalysed by farnesyl diphosphate synthase: ispA.
Step 3: trans,trans-Farnesyl diphosphate + Isopentenyl diphosphate <=> Geranylgeranyl diphosphate. Reaction R02061. No gene is listed for this step.

dTDP-L-Rha biosynthesis, Glc-1P => dTDP-L-Rha (module M00793, partly present):
Step 1: D-Glucose 1-phosphate <=> dTDP-glucose. dTTP + D-Glucose 1-phosphate <=> Diphosphate + dTDP-glucose (R02328, EC 2.7.7.24). Catalysed by glucose-1-phosphate thymidylyltransferase: rfbA (CH53_1977).
Step 2: dTDP-glucose <=> dTDP-4-oxo-6-deoxy-D-glucose. dTDP-glucose <=> dTDP-4-oxo-6-deoxy-D-glucose + H2O (R06513, EC 4.2.1.46). Catalysed by dTDP-glucose 4,6-dehydratase: rfbB (CH53_1976).
Step 3: dTDP-4-oxo-6-deoxy-D-glucose <=> dTDP-4-dehydro-beta-L-rhamnose. Reaction R06514. No gene is listed for this step.
Step 4: dTDP-4-dehydro-beta-L-rhamnose <=> dTDP-L-rhamnose. Reaction R02777. No gene is listed for this step.

Further reactions:
- 3-Oxo-OPC8-CoA <=> OPC6-CoA. OPC6-CoA + Acetyl-CoA <=> CoA + 3-Oxo-OPC8-CoA (R07891, EC 2.3.1.16). Catalysed by acetyl-CoA acyltransferase: fadA (CH53_2070), fadI (CH53_439).
- 3-Oxo-OPC6-CoA <=> OPC4-CoA. OPC4-CoA + Acetyl-CoA <=> CoA + 3-Oxo-OPC6-CoA (R07895, EC 2.3.1.16). Catalysed by acetyl-CoA acyltransferase: fadA, fadI.
- 3-Oxo-OPC4-CoA <=> (+)-7-Isojasmonic acid CoA. (+)-7-Isojasmonic acid CoA + Acetyl-CoA <=> CoA + 3-Oxo-OPC4-CoA (R07899, EC 2.3.1.16). Catalysed by acetyl-CoA acyltransferase: fadA, fadI.
- Acetyl-CoA <=> Acetoacetyl-CoA. 2 Acetyl-CoA <=> CoA + Acetoacetyl-CoA (R00238, EC 2.3.1.16, 2.3.1.9). Catalysed by acetyl-CoA C-acetyltransferase: CH53_2124; acetyl-CoA acyltransferase: fadA, fadI.
- trans-Anhydromevalonate 5-phosphate <=> Isopentenyl phosphate. trans-Anhydromevalonate 5-phosphate <=> Isopentenyl phosphate + CO2 (R12895, EC 4.1.1.126). Catalysed by flavin prenyltransferase: CH53_405.
- 2-Phosphoglycolate <=> Glycolate. 2-Phosphoglycolate + H2O <=> Glycolate + Orthophosphate (R01334, EC 3.1.3.18). Catalysed by phosphoglycolate phosphatase: gph (CH53_1538).
- Hydrogen peroxide <=> Oxygen. 2 Hydrogen peroxide <=> Oxygen + 2 H2O (R00009, EC 1.11.1.6). Catalysed by catalase: katA (CH53_352).
- Glyoxylate + L-Glutamate <=> 2-Oxoglutarate + Glycine. Glycine + 2-Oxoglutarate <=> Glyoxylate + L-Glutamate (R00372, EC 2.6.1.-). Catalysed by 2-aminoadipate transaminase: CH53_3677.
- Glycine <=> L-Serine. 5,10-Methylenetetrahydrofolate + Glycine + H2O <=> Tetrahydrofolate + L-Serine (R00945, EC 2.1.2.1). Catalysed by glycine hydroxymethyltransferase: glyA (CH53_654).
- Hydroxypyruvate <=> D-Glycerate. D-Glycerate + NAD+ <=> Hydroxypyruvate + NADH + H+ (R01388, EC 1.1.1.81). Catalysed by glyoxylate/hydroxypyruvate/2-ketogluconate reductase: ghrB (CH53_1704); glyoxylate/hydroxypyruvate reductase: CH53_3774.
- Hydroxypyruvate <=> D-Glycerate. D-Glycerate + NADP+ <=> Hydroxypyruvate + NADPH + H+ (R01392, EC 1.1.1.79, 1.1.1.81). Catalysed by glyoxylate/hydroxypyruvate/2-ketogluconate reductase: ghrB; glyoxylate/hydroxypyruvate reductase: CH53_3774.
- Glycine <=> Ammonia. Glycine + Tetrahydrofolate + NAD+ <=> 5,10-Methylenetetrahydrofolate + Ammonia + CO2 + NADH + H+ (R01221, EC 1.4.1.27). Catalysed by glycine cleavage system P protein (glycine dehydrogenase): gcvP (CH53_2622); dihydrolipoyl dehydrogenase: CH53_1926, lpdA (CH53_993); glycine cleavage system T protein (aminomethyltransferase): gcvT (CH53_2620); glycine cleavage system H protein: gcvH (CH53_2621).
- 3,4-Dihydroxy-L-phenylalanine <=> 4,5-seco-Dopa. 3,4-Dihydroxy-L-phenylalanine + Oxygen <=> 4,5-seco-Dopa (R08836, EC 1.13.11.-). Catalysed by 4,5-DOPA dioxygenase extradiol: CH53_2340.
- D-Fructose 6-phosphate <=> D-Mannose 6-phosphate. D-Mannose 6-phosphate <=> D-Fructose 6-phosphate (R00772, EC 5.3.1.8). Catalysed by mannose-6-phosphate isomerase: manA (CH53_3960).
- D-Mannose 6-phosphate <=> D-Mannose 1-phosphate (R01818, EC 5.4.2.8). Catalysed by phosphomannomutase: CH53_3308.
- D-Mannose 1-phosphate <=> GDP-mannose. GTP + D-Mannose 1-phosphate <=> Diphosphate + GDP-mannose (R00885, EC 2.7.7.13). Catalysed by mannose-1-phosphate guanylyltransferase: CH53_82; mannose-1-phosphate guanylyltransferase: CH53_3307.
- Anthraniloyl-CoA <=> 2-Methylquinolin-4-ol. Anthraniloyl-CoA + 2 Malonyl-CoA <=> 2-Methylquinolin-4-ol + 3 CO2 + 3 CoA (R12049, EC 2.3.1.-). Catalysed by acyl carrier protein: acpP (CH53_5), CH53_783, CH53_784, CH53_885.
- Indoleglycerol phosphate <=> Indole. Indoleglycerol phosphate <=> Indole + D-Glyceraldehyde 3-phosphate (R02340, EC 4.2.1.20). Catalysed by tryptophan synthase alpha chain: trpA; tryptophan synthase beta chain: trpB.
- L-Methionine <=> S-Adenosyl-L-methionine. Orthophosphate + Diphosphate + S-Adenosyl-L-methionine <=> ATP + L-Methionine + H2O (R00177, EC 2.5.1.6). Catalysed by S-adenosylmethionine synthetase: metK (CH53_2600).
- Prephenate <=> L-Arogenate. Oxaloacetate + L-Arogenate <=> L-Aspartate + Prephenate (R01731, EC 2.6.1.57). Catalysed by aromatic-amino-acid transaminase: tyrB.
- L-Arogenate <=> L-Phenylalanine. L-Arogenate <=> L-Phenylalanine + H2O + CO2 (R00691, EC 4.2.1.51). Catalysed by chorismate mutase / prephenate dehydratase: CH53_799.
- L-Lysine <=> Cadaverine. L-Lysine <=> Cadaverine + CO2 (R00462, EC 4.1.1.18). Catalysed by lysine decarboxylase: CH53_2737.
- L-Glutamate + L-Cysteine => gamma-L-Glutamyl-L-cysteine. ATP + L-Glutamate + L-Cysteine <=> ADP + Orthophosphate + gamma-L-Glutamyl-L-cysteine (R00894, EC 6.3.2.2). Catalysed by glutamate---cysteine ligase: gshA (CH53_813).
- trans,trans-Farnesyl diphosphate <=> di-trans,poly-cis-Undecaprenyl diphosphate. trans,trans-Farnesyl diphosphate + 8 Isopentenyl diphosphate <=> di-trans,poly-cis-Undecaprenyl diphosphate + 8 Diphosphate (R06447, EC 2.5.1.31). Catalysed by undecaprenyl diphosphate synthase: uppS (CH53_2725).
- trans,trans-Farnesyl diphosphate <=> all-trans-Octaprenyl diphosphate. trans,trans-Farnesyl diphosphate + 5 Isopentenyl diphosphate <=> all-trans-Octaprenyl diphosphate + 5 Diphosphate (R09248, EC 2.5.1.90). Catalysed by octaprenyl-diphosphate synthase: ispB (CH53_1298).
- Acyl-carrier protein + Malonyl-CoA <=> Malonyl-[acyl-carrier protein]. Malonyl-CoA + Acyl-carrier protein <=> CoA + Malonyl-[acyl-carrier protein] (R01626, EC 2.3.1.39). Catalysed by [acyl-carrier-protein] S-malonyltransferase: fabD (CH53_7).
- Acetyl-CoA <=> Malonyl-CoA. ATP + Acetyl-CoA + HCO3- <=> ADP + Orthophosphate + Malonyl-CoA (R00742, EC 6.4.1.2). Catalysed by acetyl-CoA carboxylase, biotin carboxylase subunit: accC (CH53_2193); acetyl-CoA carboxylase carboxyl transferase subunit alpha: accA (CH53_2736); acetyl-CoA carboxylase carboxyl transferase subunit beta: accD (CH53_410); acetyl-CoA carboxylase biotin carboxyl carrier protein: accB (CH53_2194).
- Acetate <=> Acetyl-CoA. ATP + Acetate + CoA <=> AMP + Diphosphate + Acetyl-CoA (R00235, EC 6.2.1.1). Catalysed by acetyl-CoA synthetase: acs (CH53_1439).
- Propanoyl-CoA + Acetyl-CoA <=> 2-Methylacetoacetyl-CoA. Propanoyl-CoA + Acetyl-CoA <=> CoA + 2-Methylacetoacetyl-CoA (R00927, EC 2.3.1.16). Catalysed by acetyl-CoA acyltransferase: fadA, fadI.
- Malonyl-CoA <=> Dodecanoyl-[acyl-carrier protein]. Malonyl-CoA + Acetyl-CoA <=> Dodecanoyl-[acyl-carrier protein] (R11671). Catalysed by 3-oxoacyl-[acyl-carrier protein] reductase: CH53_4017, fabG (CH53_6), CH53_772, CH53_884; [acyl-carrier-protein] S-malonyltransferase: fabD.
- L-Aspartate <=> Oxaloacetate. L-Aspartate + 2-Oxoglutarate <=> Oxaloacetate + L-Glutamate (R00355, EC 2.6.1.1). Catalysed by aspartate aminotransferase: aspC.
- Oxaloacetate <=> Phosphoenolpyruvate. ATP + Oxaloacetate <=> ADP + Phosphoenolpyruvate + CO2 (R00341, EC 4.1.1.49). Catalysed by phosphoenolpyruvate carboxykinase (ATP): pckA (CH53_1555).
- Phosphoenolpyruvate + Glycerone <=> Pyruvate + Glycerone phosphate (R01012, EC 2.7.1.121). Catalysed by phosphoenolpyruvate---glycerone phosphotransferase subunit DhaK: dhaK (CH53_1150).
- Pyruvate <=> Phosphoenolpyruvate. ATP + Pyruvate + H2O <=> AMP + Phosphoenolpyruvate + Orthophosphate (R00199, EC 2.7.9.2). Catalysed by pyruvate, water dikinase: ppsA (CH53_4120).
- Pyruvate <=> Phosphoenolpyruvate. ATP + Pyruvate <=> ADP + Phosphoenolpyruvate (R00200, EC 2.7.1.40). Catalysed by pyruvate kinase: pyk (CH53_3809), pyk (CH53_4108).
- Pyruvate <=> Acetyl-CoA. Pyruvate + CoA + NAD+ <=> Acetyl-CoA + CO2 + NADH + H+ (R00209, EC 1.2.1.104). Catalysed by pyruvate dehydrogenase E1 component: aceE (CH53_995); dihydrolipoyl dehydrogenase: CH53_1926, lpdA; pyruvate dehydrogenase E2 component (dihydrolipoyllysine-residue acetyltransferase): aceF (CH53_994).
- Pyruvate <=> Acetyl-CoA. 2 Reduced ferredoxin + Acetyl-CoA + CO2 + 2 H+ <=> 2 Oxidized ferredoxin + Pyruvate + CoA (R01196, EC 1.2.7.1). Catalysed by pyruvate-ferredoxin/flavodoxin oxidoreductase: nifJ (CH53_4046).
- 4-Coumarate <=> 4-Hydroxystyrene. 4-Coumarate <=> 4-Hydroxystyrene + CO2 (R02952, EC 4.1.1.102). Catalysed by flavin prenyltransferase: CH53_405.
- L-Tyrosine <=> 3-(4-Hydroxyphenyl)pyruvate. L-Tyrosine + 2-Oxoglutarate <=> 3-(4-Hydroxyphenyl)pyruvate + L-Glutamate (R00734, EC 2.6.1.1, 2.6.1.57, 2.6.1.9). Catalysed by aspartate aminotransferase: aspC; histidinol-phosphate aminotransferase: hisC; aromatic-amino-acid transaminase: tyrB.
- Dimethylallyl diphosphate <=> tRNA containing 6-isopentenyladenosine. Dimethylallyl diphosphate + tRNA adenine <=> Diphosphate + tRNA containing 6-isopentenyladenosine (R01122, EC 2.5.1.75). Catalysed by tRNA dimethylallyltransferase: miaA (CH53_1339).
- Dimethylallyl diphosphate <=> 1-Hydroxy-2-methyl-2-butenyl 4-diphosphate. Dimethylallyl diphosphate + 2 Oxidized ferredoxin + H2O <=> 1-Hydroxy-2-methyl-2-butenyl 4-diphosphate + 2 Reduced ferredoxin + 2 H+ (R08210, EC 1.17.7.4). Catalysed by 4-hydroxy-3-methylbut-2-en-1-yl diphosphate reductase: ispH.
- Menaquinone <=> Menaquinol. Menaquinone + H+ + NADH <=> Menaquinol + NAD+ (R02964, EC 1.6.5.2). Catalysed by NAD(P)H dehydrogenase (quinone): CH53_1177; NAD(P)H dehydrogenase (quinone): CH53_2952, wrbA (CH53_3603); NAD(P)H dehydrogenase (quinone): CH53_4388.
- 2,3-Dihydroxybenzoate <=> Enterochelin. 6 ATP + 3 2,3-Dihydroxybenzoate + 3 L-Serine <=> Enterochelin + 6 AMP + 6 Diphosphate (R07644, EC 6.3.2.14). Catalysed by enterobactin synthetase component D / holo-[acyl-carrier protein] synthase: CH53_3456.
- Isochorismate <=> Salicylate. Isochorismate <=> Salicylate + Pyruvate (R06602, EC 4.2.99.21). Catalysed by isochorismate pyruvate lyase: CH53_452.
- Phylloquinol <=> Phylloquinone. Phylloquinone + NADH + H+ <=> Phylloquinol + NAD+ (R03816, EC 1.6.5.2). Catalysed by NAD(P)H dehydrogenase (quinone): CH53_1177; NAD(P)H dehydrogenase (quinone): CH53_2952, wrbA; NAD(P)H dehydrogenase (quinone): CH53_4388.
- (S)-2-Acetolactate <=> (R)-Acetoin. (S)-2-Acetolactate <=> (R)-Acetoin + CO2 (R02948, EC 4.1.1.5). Catalysed by acetolactate decarboxylase: budA (CH53_1583).
- L-Valine <=> 3-Methyl-2-oxobutanoic acid. L-Valine + Pyruvate <=> 3-Methyl-2-oxobutanoic acid + L-Alanine (R01215, EC 2.6.1.66). Catalysed by valine--pyruvate aminotransferase: CH53_1706; alanine-synthesizing transaminase: CH53_384.
- 2-Oxoglutarate <=> Succinyl-CoA. 2-Oxoglutarate + CoA + NAD+ <=> Succinyl-CoA + CO2 + NADH + H+ (R08549, EC 1.2.1.105). Catalysed by 2-oxoglutarate dehydrogenase E1 component: sucA (CH53_3142); dihydrolipoyl dehydrogenase: CH53_1926, lpdA; 2-oxoglutarate dehydrogenase E2 component (dihydrolipoamide succinyltransferase): sucB (CH53_3143).
- L-Glutamate <=> 2-Oxoglutarate. 2 L-Glutamate + NADP+ <=> L-Glutamine + 2-Oxoglutarate + NADPH + H+ (R00114, EC 1.4.1.13). Catalysed by glutamate synthase (NADPH) large chain: CH53_2269; glutamate synthase (NADPH) small chain: CH53_2268.
- L-Glutamate <=> L-Glutamyl 5-phosphate. ATP + L-Glutamate <=> ADP + L-Glutamyl 5-phosphate (R00239, EC 2.7.2.11). Catalysed by glutamate 5-kinase: proB (CH53_2803).
- L-Glutamate <=> N-Acetyl-L-glutamate. Acetyl-CoA + L-Glutamate <=> CoA + N-Acetyl-L-glutamate (R00259, EC 2.3.1.1). Catalysed by amino-acid N-acetyltransferase: argA (CH53_2696).
- N-Acetyl-L-glutamate <=> N-Acetyl-L-glutamate 5-phosphate. ATP + N-Acetyl-L-glutamate <=> ADP + N-Acetyl-L-glutamate 5-phosphate (R02649, EC 2.7.2.8). Catalysed by acetylglutamate kinase: argB (CH53_1914).
- Uroporphyrinogen I <=> Coproporphyrinogen I. Uroporphyrinogen I <=> Coproporphyrinogen I + 4 CO2 (R04972, EC 4.1.1.37). Catalysed by uroporphyrinogen decarboxylase: hemE.
- Heme <=> Heme O. Heme + H2O + trans,trans-Farnesyl diphosphate <=> Heme O + Diphosphate (R07411, EC 2.5.1.141). Catalysed by heme o synthase: cyoE (CH53_2851).
- 3-Phospho-D-glycerate <=> 3-Phospho-D-glyceroyl phosphate. ATP + 3-Phospho-D-glycerate <=> ADP + 3-Phospho-D-glyceroyl phosphate (R01512, EC 2.7.2.3). Catalysed by phosphoglycerate kinase: CH53_2606.
- 3-Phospho-D-glycerate <=> 3-Phosphonooxypyruvate. 3-Phospho-D-glycerate + NAD+ <=> 3-Phosphonooxypyruvate + NADH + H+ (R01513, EC 1.1.1.95). Catalysed by D-3-phosphoglycerate dehydrogenase / 2-oxoglutarate reductase: serA (CH53_2613).
- L-Serine <=> Pyruvate. L-Serine <=> Pyruvate + Ammonia (R00220, EC 4.3.1.17, 4.3.1.19). Catalysed by L-serine dehydratase: CH53_215, CH53_4351; threonine dehydratase: ilvA (CH53_1393), CH53_1718, ilvA (CH53_1954).
- L-Serine <=> O-Phospho-L-serine. O-Phospho-L-serine + H2O <=> L-Serine + Orthophosphate (R00582, EC 3.1.3.3). Catalysed by phosphoserine phosphatase: serB (CH53_1112).
- O-Phospho-L-serine <=> 3-Phosphonooxypyruvate. O-Phospho-L-serine + 2-Oxoglutarate <=> 3-Phosphonooxypyruvate + L-Glutamate (R04173, EC 2.6.1.52). Catalysed by phosphoserine aminotransferase: serC (CH53_157).
- L-Serine <=> L-Cysteine. L-Serine + Hydrogen sulfide <=> L-Cysteine + H2O (R00891, EC 4.2.1.22). Catalysed by cystathionine beta-synthase: CH53_217.
- L-Serine <=> L-Cystathionine. L-Serine + L-Homocysteine <=> L-Cystathionine + H2O (R01290, EC 4.2.1.22). Catalysed by cystathionine beta-synthase: CH53_217.
- L-Cystathionine <=> L-Cysteine. L-Cystathionine + H2O <=> L-Cysteine + Ammonia + 2-Oxobutanoate (R01001, EC 4.4.1.1). Catalysed by cystathionine gamma-lyase: CH53_218, metB (CH53_471).
- L-Cystathionine <=> L-Homocysteine. L-Cystathionine + H2O <=> L-Homocysteine + Ammonia + Pyruvate (R01286, EC 4.4.1.13). Catalysed by cysteine-S-conjugate beta-lyase: metC (CH53_2371); cysteine-S-conjugate beta-lyase: CH53_3955.
- L-Homocysteine <=> L-Methionine. 5-Methyltetrahydrofolate + L-Homocysteine <=> Tetrahydrofolate + L-Methionine (R00946, EC 2.1.1.13). Catalysed by 5-methyltetrahydrofolate--homocysteine methyltransferase: metH (CH53_2131).
- 2-(2'-Methylthio)ethylmalic acid <=> 3-(2'-Methylthio)ethylmalic acid (R08620, EC 4.2.1.170). Catalysed by 3-isopropylmalate/(R)-2-methylmalate dehydratase large subunit: leuC.
- 2-Oxo-5-methylthiopentanoic acid <=> Homomethionine. 2-Oxo-5-methylthiopentanoic acid + L-Amino acid <=> Homomethionine + 2-Oxo acid (R08622, EC 2.6.1.-). Catalysed by branched-chain amino acid aminotransferase: ilvE.
- L-Homocysteine <=> L-Methionine. 5-Methyltetrahydropteroyltri-L-glutamate + L-Homocysteine <=> Tetrahydropteroyltri-L-glutamate + L-Methionine (R04405, EC 2.1.1.14). Catalysed by 5-methyltetrahydropteroyltriglutamate--homocysteine methyltransferase: metE (CH53_2052).
- L-Homocysteine <=> L-Methionine. S-Methyl-L-methionine + L-Homocysteine <=> 2 L-Methionine (R11063, EC 2.1.1.10). Catalysed by homocysteine S-methyltransferase: mmuM (CH53_2476).
- D-Glycerate <=> 2-Phospho-D-glycerate. D-Glycerate + ATP <=> 2-Phospho-D-glycerate + ADP (R08572, EC 2.7.1.165). Catalysed by glycerate 2-kinase: CH53_1377, glxK (CH53_64).
- 2-Phospho-D-glycerate <=> Phosphoenolpyruvate. 2-Phospho-D-glycerate <=> Phosphoenolpyruvate + H2O (R00658, EC 4.2.1.11). Catalysed by enolase 1/2/3: eno (CH53_949).
- 2-Phospho-D-glycerate <=> 3-Phospho-D-glycerate (R01518, EC 5.4.2.11, 5.4.2.12). Catalysed by 2,3-bisphosphoglycerate-dependent phosphoglycerate mutase: gpmA (CH53_3168); 2,3-bisphosphoglycerate-independent phosphoglycerate mutase: gpmI (CH53_1872); 2,3-bisphosphoglycerate-dependent phosphoglycerate mutase: CH53_1090.
- Ammonia <=> Carbamoyl phosphate. ATP + Ammonia + HCO3- <=> ADP + Carbamoyl phosphate + H2O (R00150, EC 2.7.2.2). Catalysed by carbamate kinase: arcC (CH53_57).
- Ammonia <=> L-Glutamine. L-Glutamine + H2O <=> L-Glutamate + Ammonia (R00256, EC 3.5.1.2, 6.3.5.5). Catalysed by glutaminase: glsA (CH53_2580), glsA (CH53_46); carbamoyl-phosphate synthase large subunit: carB; carbamoyl-phosphate synthase small subunit: carA.
- L-Proline <=> (S)-1-Pyrroline-5-carboxylate. L-Proline + NAD+ <=> (S)-1-Pyrroline-5-carboxylate + NADH + H+ (R01248, EC 1.5.1.2). Catalysed by pyrroline-5-carboxylate reductase: proC (CH53_2586).
- L-Proline <=> (S)-1-Pyrroline-5-carboxylate. L-Proline + NADP+ <=> (S)-1-Pyrroline-5-carboxylate + NADPH + H+ (R01251, EC 1.5.1.2). Catalysed by pyrroline-5-carboxylate reductase: proC.
- L-Proline <=> (S)-1-Pyrroline-5-carboxylate. L-Proline + Quinone <=> (S)-1-Pyrroline-5-carboxylate + Hydroquinone (R01253, EC 1.5.5.2). Catalysed by RHH-type transcriptional regulator, proline utilization regulon repressor / proline dehydrogenase / delta 1-pyrroline-5-carboxylate dehydrogenase: CH53_3598.
- ATP + Glycerol <=> ADP + sn-Glycerol 3-phosphate (R00847, EC 2.7.1.30). Catalysed by glycerol kinase: glpK (CH53_1895), CH53_828.
- Links Glycerol and Glycerone. Glycerol + NAD+ <=> Glycerone + NADH + H+ (R01034, EC 1.1.1.6). Catalysed by glycerol dehydrogenase: dhaD (CH53_1151).
- Links Triacylglycerol and 1,2-Diacyl-sn-glycerol. Triacylglycerol + H2O <=> 1,2-Diacyl-sn-glycerol + Fatty acid (R02250, EC 3.1.1.3). Catalysed by triacylglycerol lipase: CH53_3640.
- Phosphatidate <=> CDP-diacylglycerol. CDP-diacylglycerol + H2O <=> CMP + Phosphatidate (R01797, EC 3.6.1.26). Catalysed by CDP-diacylglycerol pyrophosphatase: CH53_1617.
- CDP-diacylglycerol <=> Phosphatidylserine. CDP-diacylglycerol + L-Serine <=> CMP + Phosphatidylserine (R01800, EC 2.7.8.8). Catalysed by CDP-diacylglycerol---serine O-phosphatidyltransferase: pssA (CH53_2759).
- Phosphatidylserine <=> Phosphatidylethanolamine. Phosphatidylserine <=> Phosphatidylethanolamine + CO2 (R02055, EC 4.1.1.65). Catalysed by phosphatidylserine decarboxylase: psd (CH53_1350).
- Phosphatidate <=> CDP-diacylglycerol. CTP + Phosphatidate <=> Diphosphate + CDP-diacylglycerol (R01799, EC 2.7.7.41). Catalysed by phosphatidate cytidylyltransferase: cdsA (CH53_2726).
- Phosphatidate <=> 1-Acyl-sn-glycerol 3-phosphate. Phosphatidate + CoA <=> 1-Acyl-sn-glycerol 3-phosphate + Acyl-CoA (R02241, EC 2.3.1.51). Catalysed by 1-acyl-sn-glycerol-3-phosphate acyltransferase: plsC (CH53_2362).
